gapfilled_cpd00016_c0 (C-CoMP-STC/GEM-mit1002): Arginine and proline metabolism
Organism: an organism or community that the file does not name
29 reactions and 31 genes.
The model file names no subsystems; reactions are grouped by the subsystem or pathway that their identifiers have in BiGG, VMH, KEGG or MetaCyc, so a group may be only a fragment of its pathway.

- FAD + L-Proline <-> FADH2 + 1-Pyrroline-5-carboxylate in the cytosol. Proline dehydrogenase (EC 1.5.99.8), encoded by 617.
- NADP + L-Proline <-> NADPH + 2 H+ + 1-Pyrroline-5-carboxylate in the cytosol. L-Proline:NADP+ 5-oxidoreductase (EC 1.5.1.2), encoded by 2959.
- NAD + L-Proline <-> NADH + 2 H+ + 1-Pyrroline-5-carboxylate in the cytosol. L-Proline:NAD+ 5-oxidoreductase (EC 1.5.1.2), encoded by 2959.
- H2O + 4-Guanidinobutanamide -> NH3 + 4-Guanidinobutanoate in the cytosol. 4-Guanidinobutanamide amidohydrolase (EC 3.5.1.4), encoded by 3639.
- L-Arginine + H+ -> CO2 + Agmatine in the cytosol. L-arginine carboxy-lyase (agmatine-forming) (EC 4.1.1.19), encoded by 3784.
- H2O + Agmatine -> NH3 + N-Carbamoylputrescine in the cytosol. Agmatine iminohydrolase (EC 3.5.3.12), encoded by 3638.
- H2O + 2 H+ + N-Carbamoylputrescine -> CO2 + NH3 + Putrescine in the cytosol. N-Carbamoylputrescine amidohydrolase (EC 3.5.1.53), encoded by 3639.
- NADPH + H+ + Putrescine + L-Aspartate4-semialdehyde <-> H2O + NADP + (2S)-2-amino-5-[(3-aminopropyl)amino]pentanoate in the cytosol. carboxyspermidine:NADP+ oxidoreductase (EC 1.5.1.-, 1.5.1.43), encoded by 3004.
- H+ + (2S)-2-amino-5-[(3-aminopropyl)amino]pentanoate -> CO2 + Spermidine in the cytosol. carboxyspermidine carboxy-lyase (spermidine-forming) (EC 4.1.1.-, 4.1.1.96), encoded by 3005.
- 2-Oxoglutarate + Putrescine <-> L-Glutamate + 4-Aminobutanal in the cytosol. putrescine:2-oxoglutarate aminotransferase (EC 2.6.1.29, 2.6.1.82), no gene assigned.
- 2-Oxoglutarate + N2-Succinyl-L-ornithine <-> L-Glutamate + N-Succinyl-L-glutamate 5-semialdehyde in the cytosol. N2-succinyl-L-ornithine:2-oxoglutarate 5-aminotransferase (EC 2.6.1.13, 2.6.1.81), encoded by 421.
- ATP + L-Glutamate -> ADP + L-Glutamyl 5-phosphate in the cytosol. ATP:L-glutamate 5-phosphotransferase (EC 2.7.2.11), encoded by 1806 or 3935.
- NADPH + H+ + L-Glutamyl 5-phosphate -> NADP + Phosphate + L-Glutamate5-semialdehyde in the cytosol. L-glutamate-5-semialdehyde:NADP+ 5-oxidoreductase (phosphorylating) (EC 1.2.1.41), encoded by 1807.
- H2O + NAD + L-Glutamate5-semialdehyde -> NADH + L-Glutamate + 2 H+ in the cytosol. L-Glutamate 5-semialdehyde:NAD+ oxidoreductase (EC 1.2.1.88, 1.5.1.12), encoded by 3658 or 617.
- Acetyl-CoA + L-Glutamate -> CoA + H+ + N-Acetyl-L-glutamate in the cytosol. Acetyl-CoA:L-glutamate N-acetyltransferase (EC 2.3.1.1), encoded by 452 or 967 or 3042 or 2496 or 3904 or 2461 or 1352.
- ATP + N-Acetyl-L-glutamate <-> ADP + n-acetylglutamyl-phosphate in the cytosol. ATP:N-acetyl-L-glutamate 5-phosphotransferase (EC 2.7.2.8), encoded by 456.
- NADPH + H+ + n-acetylglutamyl-phosphate -> NADP + Phosphate + 2-Acetamido-5-oxopentanoate in the cytosol. N-acetyl-L-glutamate-5-semialdehyde:NADP+ 5-oxidoreductase (phosphrylating) (EC 1.2.1.38), encoded by 457.
- H2O + N-Succinyl-L-glutamate <-> L-Glutamate + Succinate in the cytosol. N-succinyl-L-glutamate amidohydrolase (EC 3.5.1.96), encoded by 1475.
- 2-Oxoglutarate + Ornithine <-> L-Glutamate + L-Glutamate5-semialdehyde in the cytosol. L-Ornithine:2-oxo-acid aminotransferase (EC 2.6.1.13), no gene assigned.
- L-Glutamate5-semialdehyde -> H2O + H+ + 1-Pyrroline-5-carboxylate in the cytosol. L-glutamate 5-semialdehyde dehydratase (spontaneous), no gene assigned.
- H2O + NAD + N-Succinyl-L-glutamate 5-semialdehyde -> NADH + 2 H+ + N-Succinyl-L-glutamate in the cytosol. N-succinyl-L-glutamate 5-semialdehyde:NAD+ oxidoreductase (EC 1.2.1.-, 1.2.1.71), encoded by 419.
- H2O + NADP + 4-Aminobutanal -> NADPH + 2 H+ + GABA in the cytosol. 4-Aminobutyraldehyde:NAD+ oxidoreductase (EC 1.2.1.3), encoded by 517 or 3212.
- H2O + NAD + 4-Aminobutanal -> NADH + 2 H+ + GABA in the cytosol. 4-aminobutanal:NAD+ 1-oxidoreductase (EC 1.2.1.-, 1.2.1.19, 1.2.1.3), encoded by 517 or 3212.
- L-Arginine + Succinyl-CoA -> CoA + H+ + N2-Succinyl-L-arginine in the cytosol. succinyl-CoA:L-arginine N2-succinyltransferase (EC 2.3.1.109), encoded by 2414 or 420.
- 2 H2O + 2 H+ + N2-Succinyl-L-arginine -> CO2 + 2 NH3 + N2-Succinyl-L-ornithine in the cytosol. N2-succinyl-L-arginine iminohydrolase (decarboxylating) (EC 2.6.1.69, 3.5.3.23), encoded by 1636.
- H2O + 3 H+ + Allophanate -> 2 CO2 + 2 NH3 in the cytosol. Urea-1-carboxylate amidohydrolase (EC 3.5.1.54), encoded by 2213 and 2212.
- Ornithine + Carbamoylphosphate -> Phosphate + H+ + Citrulline in the cytosol. Carbamoyl-phosphate:L-ornithine carbamoyltransferase (EC 2.1.3.3), encoded by 455.
- H2O + O2 + gamma-L-Glutamylputrescine -> NH3 + H2O2 + gamma-glutamyl-gamma-butyraldehyde in the cytosol. rxn05124 (EC 1.4.3.-, 1.4.3.M3), no gene assigned.
- Ornithine + H+ -> CO2 + Putrescine in the cytosol. L-ornithine carboxy-lyase (putrescine-forming) (EC 4.1.1.17), no gene assigned.